BO (cumbof/muODE): L-tyrosine degradation I
Organism: an organism or community that the file does not name
13 reactions and 4 genes.

1. 4-fumarylacetoacetate fumarylhydrolase, EC 3.7.1.2
   H2O + Fumarylacetoacetate -> H+ + Fumarate + Acetoacetate  (cytosol)
   Genes: CP012938_1_3930

2. methionine aminotransferase, EC 2.6.1.1, 2.6.1.57, 2.6.1.5, 2.6.1.27
   L-Tyrosine + 4-methylthio 2-oxobutyrate <-> L-Methionine + p-hydroxyphenylpyruvate  (cytosol)
   Genes: CP012938_1_2358 or CP012938_1_3763 or CP012938_1_896

3. 2-keto-4-methylthiobutyrate transamination, EC 2.6.1.1, 2.6.1.57, 2.6.1.27
   L-Glutamate + 4-methylthio 2-oxobutyrate <-> 2-Oxoglutarate + L-Methionine  (cytosol)
   Genes: CP012938_1_2358 or CP012938_1_3763 or CP012938_1_896

4. L-Aspartate:2-oxoglutarate aminotransferase, EC 2.6.1.1, 2.6.1.57, 2.6.1.27
   2-Oxoglutarate + L-Aspartate <-> L-Glutamate + Oxaloacetate  (cytosol)
   Genes: CP012938_1_2358 or CP012938_1_3763 or CP012938_1_896

5. L-Tryptophan:2-oxoglutarate aminotransferase, EC 2.6.1.1, 2.6.1.57, 2.6.1.27
   2-Oxoglutarate + L-Tryptophan <-> L-Glutamate + Indolepyruvate  (cytosol)
   Genes: CP012938_1_2358 or CP012938_1_3763 or CP012938_1_896

6. L-Phenylalanine:2-oxoglutarate aminotransferase, EC 2.6.1.1, 2.6.1.57, 2.6.1.27
   2-Oxoglutarate + L-Phenylalanine <-> L-Glutamate + Phenylpyruvate  (cytosol)
   Genes: CP012938_1_2358 or CP012938_1_3763 or CP012938_1_896

7. L-Tyrosine:2-oxoglutarate aminotransferase, EC 2.6.1.1, 2.6.1.57, 2.6.1.27
   2-Oxoglutarate + L-Tyrosine <-> L-Glutamate + p-hydroxyphenylpyruvate  (cytosol)
   Genes: CP012938_1_2358 or CP012938_1_3763 or CP012938_1_896

8. L-Cysteine:2-oxoglutarate aminotransferase, EC 2.6.1.1, 2.6.1.57, 2.6.1.27
   2-Oxoglutarate + L-Cysteine <-> L-Glutamate + Mercaptopyruvate  (cytosol)
   Genes: CP012938_1_2358 or CP012938_1_3763 or CP012938_1_896

9. L-Cysteate:2-oxoglutarate aminotransferase, EC 2.6.1.1, 2.6.1.57, 2.6.1.27
   2-Oxoglutarate + L-Cysteate <-> L-Glutamate + 3-Sulfopyruvate  (cytosol)
   Genes: CP012938_1_2358 or CP012938_1_3763 or CP012938_1_896

10. 3-Sulfino-L-alanine:2-oxoglutarate aminotransferase, EC 2.6.1.1, 2.6.1.57, 2.6.1.27
   2-Oxoglutarate + 3-Sulfinoalanine <-> L-Glutamate + 3-Sulfinopyruvate  (cytosol)
   Genes: CP012938_1_2358 or CP012938_1_3763 or CP012938_1_896

11. 5-Hydroxy-L-tryptophan:2-oxoglutarate aminotransferase, EC 2.6.1.1, 2.6.1.57, 2.6.1.27
   2-Oxoglutarate + 5-Hydroxy-L-tryptophan <-> L-Glutamate + 5-Hydroxyindolepyruvate  (cytosol)
   Genes: CP012938_1_2358 or CP012938_1_3763 or CP012938_1_896

12. L-erythro-4-Hydroxyglutamate:2-oxoglutarate aminotransferase, EC 2.6.1.1, 2.6.1.57, 2.6.1.27
   2-Oxoglutarate + (2S,4R)-2-amino-4-hydroxypentanedioate <-> L-Glutamate + (2R)-2-hydroxy-4-oxopentanedioate  (cytosol)
   Genes: CP012938_1_2358 or CP012938_1_3763 or CP012938_1_896

13. L-arogenate:2-oxoglutarate aminotransferase, EC 2.6.1.1, 2.6.1.57, 2.6.1.27
   Oxaloacetate + Pretyrosine <-> L-Aspartate + Prephenate  (cytosol)
   Genes: CP012938_1_2358 or CP012938_1_3763 or CP012938_1_896